Lipopolysaccharide biosynthesis in Corynebacterium stationis
Subsystem of KBase model GCF_001941345.1, a genome-scale metabolic model of Corynebacterium stationis. It holds 18 reactions and 1 gene.
The model file names no subsystems; reactions are grouped by the subsystem or pathway that their identifiers have in BiGG, VMH, KEGG or MetaCyc, so a group may be only a fragment of its pathway.

- UDP-N-acetylglucosamine + H+ + HMA => UDP-3-O-(beta-hydroxymyristoyl)-N-acetylglucosamine + ACP in the cytosol. (R)-3-Hydroxytetradecanoly-[acyl-carrier-protein]:UDP-N-acetyl-glucosamine 3-O-(3-hydroxytetradecanoyl)transferase (EC 2.3.1.129), no gene assigned.
- H2O + UDP-3-O-(beta-hydroxymyristoyl)-N-acetylglucosamine => Acetate + UDP-3-O-(beta-hydroxymyristoyl)-D-glucosamine in the cytosol. UDP-3-O-[(3R)-3-hydroxymyristoyl]-N-acetylglucosamine amidohydrolase (EC 3.5.1.108), no gene assigned.
- UDP-3-O-(beta-hydroxymyristoyl)-D-glucosamine + HMA => UDP-2,3-bis(3-hydroxytetradecanoyl)glucosamine + ACP in the cytosol. (3R)-3-hydroxymyristoyl-[acyl-carrier protein]:UDP-3-O-[(3R)-3-hydroxymyristoyl]-alpha-D-glucosamine N-acetyltransferase (EC 2.3.1.191), no gene assigned.
- UDP-2,3-bis(3-hydroxytetradecanoyl)glucosamine + Lipid X => UDP + Lipid A disaccharide in the cytosol. UDP-2,3-bis(3-hydroxytetradecanoyl)glucosamine:2,3-bis-(3-hydroxytetradecanoyl)-alpha-D-glucosaminyl-1-phosphate 2,3-bis(3-hydroxytetradecanoyl)-glucosaminyltransferase (EC 2.4.1.182), no gene assigned.
- ATP + Lipid A disaccharide => ADP + H+ + Lipid IV(A) in the cytosol. ATP:2,3,2',3'-tetrakis(3-hydroxytetradecanoyl)-D-glucosaminyl-beta-D-1,6-glucosaminyl-alpha-phosphate 4-O'-phosphotransferase (EC 2.7.1.130), no gene assigned.
- CMP-KDO + Lipid IV(A) => CMP + H+ + KDO-lipid IV(A) in the cytosol. CMP-3-deoxy-D-manno-oct-2-ulosonate:lipid IVA 3-deoxy-D-manno-oct-2-ulosonate transferase (EC 2.4.99.12), no gene assigned.
- CMP-KDO + KDO-lipid IV(A) => CMP + H+ + kdo2-lipid iva in the cytosol. CMP-3-deoxy-D-manno-oct-2-ulosonate:(KDO)-lipid IVA 3-deoxy-D-manno-oct-2-ulosonate transferase (EC 2.4.99.13), no gene assigned.
- kdo2-lipid iva + Dodecanoyl-ACP => Lauroyl-KDO2-lipid IV(A) + ACP in the cytosol. Endotoxin Synthesis (lauroyl transferase) (EC 2.3.1.-, 2.3.1.241), no gene assigned.
- Lauroyl-KDO2-lipid IV(A) + Myristoyl-ACP => kdo2-lipid a + ACP in the cytosol. Endotoxin Synthesis (myristoyl transferase) (EC 2.3.1.-), no gene assigned.
- H2O + UDP-2,3-bis(3-hydroxytetradecanoyl)glucosamine => 2 H+ + UMP + Lipid X in the cytosol. UDP-2,3-bis[(3R)-3-hydroxymyristoyl]-alpha-D-glucosamine 2,3-bis[(3R)-3-hydroxymyristoyl]-beta-D-glucosaminyl 1-phosphate phosphohydrolase (EC 3.6.1.54), no gene assigned.
- H2O + Phosphoenolpyruvate + D-Arabinose5-phosphate => Phosphate + 3-Deoxy-D-manno-octulosonate8-phosphate in the cytosol. phosphoenolpyruvate:D-arabinose-5-phosphate C-(1-carboxyvinyl)transferase (phosphate-hydrolysing, 2-carboxy-2-oxoethyl-forming) (EC 2.5.1.55, 4.1.2.16), no gene assigned.
- H2O + 3-Deoxy-D-manno-octulosonate8-phosphate => Phosphate + KDO in the cytosol. 3-Deoxy-D-manno-octulosonate-8-phosphate 8-phosphohydrolase (EC 3.1.3.45), no gene assigned.
- CTP + KDO => PPi + H+ + CMP-KDO in the cytosol. CTP:3-deoxy-D-manno-octulosonate cytidylyltransferase (EC 2.7.7.38), no gene assigned.
- Sedoheptulose7-phosphate => D-Glycero-D-manno-heptose7-phosphate in the cytosol. D-glycero-beta-D-manno-heptose-7-phosphate aldose-ketose-isomerase (EC 5.3.1.28), no gene assigned.
- ATP + D-Glycero-D-manno-heptose7-phosphate => ADP + H+ + D-Glycero-D-manno-heptose1-7-bisphosphate in the cytosol. ATP:D-glycero-beta-D-manno-heptose 7-phosphate 1-phosphotransferase (EC 2.7.1.167), no gene assigned.
- H2O + D-Glycero-D-manno-heptose1-7-bisphosphate => Phosphate + D-Glycero-D-manno-heptose1-phosphate in the cytosol. D-glycero-beta-D-manno-heptose 1,7-bisphosphate 7-phosphohydrolase (EC 3.1.3.82), encoded by CSTAT_RS10385.
- ATP + D-Glycero-D-manno-heptose1-phosphate => PPi + ADP-D-glycero-D-manno-heptose in the cytosol. ATP:D-glycero-beta-D-manno-heptose 1-phosphate adenylyltransferase (EC 2.7.7.70), no gene assigned.
- ADP-D-glycero-D-manno-heptose => ADP-L-glycero-D-manno-heptose in the cytosol. ADP-D-glycero-D-manno-heptose 6-epimerase (EC 5.1.3.20), no gene assigned.